Aminoacyl-tRNA biosynthesis in Komagataella pastoris
Subsystem of Pichia pastoris (Fxe/biomodels), a genome-scale metabolic model of Komagataella pastoris. It holds 50 reactions.

- ATP + L-Tyrosine + tRNA(Tyr) → Diphosphate + AMP + L-Tyrosyl-tRNA(Tyr) in the mitochondria. L-Tyrosine:tRNA(Tyr) ligase (AMP-forming), no gene assigned.
- ATP + L-Tyrosine + tRNA(Tyr) → Diphosphate + AMP + L-Tyrosyl-tRNA(Tyr) in the cytoplasm. L-Tyrosine:tRNA(Tyr) ligase (AMP-forming), no gene assigned.
- ATP + L-Methionine + tRNA(Met) → Diphosphate + AMP + L-Methionyl-tRNA in the mitochondria. L-Methionine:tRNAMet ligase (AMP-forming), no gene assigned.
- 10-Formyltetrahydrofolate + L-Methionyl-tRNA → Tetrahydrofolate + N-Formylmethionyl-tRNA in the mitochondria. 10-Formyltetrahydrofolate:L-methionyl-tRNA N-formyltransferase, no gene assigned.
- ATP + L-Methionine + tRNA(Met) → Diphosphate + AMP + L-Methionyl-tRNA in the cytoplasm. L-Methionine:tRNAMet ligase (AMP-forming), no gene assigned.
- ATP + L-Serine + tRNA(Ser) → Diphosphate + AMP + L-Seryl-tRNA(Ser) in the mitochondria. L-Serine:tRNA(Ser) ligase (AMP-forming), no gene assigned.
- ATP + L-Serine + tRNA(Ser) → Diphosphate + AMP + L-Seryl-tRNA(Ser) in the cytoplasm. L-Serine:tRNA(Ser) ligase (AMP-forming), no gene assigned.
- ATP + L-Serine + tRNA(Sec) → Diphosphate + AMP + L-Seryl-tRNA(Sec) in the mitochondria. L-serine:tRNASec ligase (AMP-forming), no gene assigned.
- ATP + L-Serine + tRNA(Sec) → Diphosphate + AMP + L-Seryl-tRNA(Sec) in the cytoplasm. L-serine:tRNASec ligase (AMP-forming), no gene assigned.
- ATP + L-Aspartate + tRNA(Asp) → Diphosphate + AMP + L-Aspartyl-tRNA(Asp) in the cytoplasm. L-Aspartate:tRNA(Asp) ligase (AMP-forming), no gene assigned.
- ATP + L-Aspartate + tRNA(Asp) → Diphosphate + AMP + L-Aspartyl-tRNA(Asp) in the mitochondria. L-Aspartate:tRNA(Asp) ligase (AMP-forming), no gene assigned.
- ATP + Glycine + tRNA(Gly) → Diphosphate + AMP + Glycyl-tRNA(Gly) in the cytoplasm. Glycine:tRNA(Gly) ligase (AMP-forming), no gene assigned.
- ATP + Glycine + tRNA(Gly) → Diphosphate + AMP + Glycyl-tRNA(Gly) in the mitochondria. Glycine:tRNA(Gly) ligase (AMP-forming), no gene assigned.
- ATP + L-Proline + tRNA(Pro) → Diphosphate + AMP + L-Prolyl-tRNA(Pro) in the cytoplasm. L-Proline:tRNA(Pro) ligase (AMP-forming), no gene assigned.
- ATP + L-Proline + tRNA(Pro) → Diphosphate + AMP + L-Prolyl-tRNA(Pro) in the mitochondria. L-Proline:tRNA(Pro) ligase (AMP-forming), no gene assigned.
- ATP + L-Cysteine + tRNA(Cys) → Diphosphate + AMP + L-Cysteinyl-tRNA(Cys) in the cytoplasm. L-Cysteine:tRNA(Cys) ligase (AMP-forming), no gene assigned.
- ATP + L-Cysteine + tRNA(Cys) → Diphosphate + AMP + L-Cysteinyl-tRNA(Cys) in the mitochondria. L-Cysteine:tRNA(Cys) ligase (AMP-forming), no gene assigned.
- ATP + L-Glutamine + tRNA(Gln) → Diphosphate + AMP + Glutaminyl-tRNA in the cytoplasm. L-Glutamine:tRNA(Gln) ligase (AMP-forming), no gene assigned.
- ATP + L-Glutamine + tRNA(Gln) → Diphosphate + AMP + Glutaminyl-tRNA in the mitochondria. L-Glutamine:tRNA(Gln) ligase (AMP-forming), no gene assigned.
- ATP + L-Arginine + tRNA(Arg) → Diphosphate + AMP + L-Arginyl-tRNA(Arg) in the mitochondria. L-Arginine:tRNA(Arg) ligase (AMP-forming), no gene assigned.
- ATP + L-Tryptophan + tRNA(Trp) → Diphosphate + AMP + L-Tryptophanyl-tRNA(Trp) in the mitochondria. L-Tryptophan -tRNA(Trp) ligase (AMP-forming), no gene assigned.
- ATP + L-Tryptophan + tRNA(Trp) → Diphosphate + AMP + L-Tryptophanyl-tRNA(Trp) in the cytoplasm. L-Tryptophan -tRNA(Trp) ligase (AMP-forming), no gene assigned.
- ATP + L-Phenylalanine + tRNA(Phe) → Diphosphate + AMP + L-Phenylalanyl-tRNA(Phe) in the cytoplasm. L-Phenylalanine:tRNA(Ala) ligase (AMP-forming), no gene assigned.
- ATP + L-Phenylalanine + tRNA(Phe) → Diphosphate + AMP + L-Phenylalanyl-tRNA(Phe) in the mitochondria. L-Phenylalanine:tRNA(Ala) ligase (AMP-forming), no gene assigned.
- ATP + L-Histidine + tRNA(His) → Diphosphate + AMP + L-Histidyl-tRNA(His) in the cytoplasm. L-Histidine:tRNA(His) ligase (AMP-forming), no gene assigned.
- ATP + L-Histidine + tRNA(His) → Diphosphate + AMP + L-Histidyl-tRNA(His) in the mitochondria. L-Histidine:tRNA(His) ligase (AMP-forming), no gene assigned.
- ATP + L-Asparagine + tRNA(Asn) → Diphosphate + AMP + L-Asparaginyl-tRNA(Asn) in the mitochondria. L-Asparagine:tRNA(Asn) ligase (AMP-forming), no gene assigned.
- ATP + L-Asparagine + tRNA(Asn) → Diphosphate + AMP + L-Asparaginyl-tRNA(Asn) in the cytoplasm. L-Asparagine:tRNA(Asn) ligase (AMP-forming), no gene assigned.
- ATP + L-Threonine + tRNA(Thr) → Diphosphate + AMP + L-Threonyl-tRNA(Thr) in the mitochondria. L-Threonine:tRNA(Thr) ligase (AMP-forming), no gene assigned.
- ATP + L-Threonine + tRNA(Thr) → Diphosphate + AMP + L-Threonyl-tRNA(Thr) in the cytoplasm. L-Threonine:tRNA(Thr) ligase (AMP-forming), no gene assigned.
- ATP + L-Leucine + tRNA(Leu) → Diphosphate + AMP + L-Leucyl-tRNA in the mitochondria. L-Leucine:tRNA(Leu) ligase (AMP-forming), no gene assigned.
- ATP + L-Leucine + tRNA(Leu) → Diphosphate + AMP + L-Leucyl-tRNA in the cytoplasm. L-Leucine:tRNA(Leu) ligase (AMP-forming), no gene assigned.
- ATP + L-Isoleucine + tRNA(Ile) → Diphosphate + AMP + L-Isoleucyl-tRNA(Ile) in the mitochondria. L-Isoleucine:tRNA(Ile) ligase (AMP-forming), no gene assigned.
- ATP + L-Isoleucine + tRNA(Ile) → Diphosphate + AMP + L-Isoleucyl-tRNA(Ile) in the cytoplasm. L-Isoleucine:tRNA(Ile) ligase (AMP-forming), no gene assigned.
- ATP + L-Lysine + tRNA(Lys) → Diphosphate + AMP + L-Lysyl-tRNA in the mitochondria. L-Lysine:tRNALys ligase (AMP-forming), no gene assigned.
- ATP + L-Lysine + tRNA(Lys) → Diphosphate + AMP + L-Lysyl-tRNA in the cytoplasm. L-Lysine:tRNALys ligase (AMP-forming), no gene assigned.
- ATP + L-Alanine + tRNA(Ala) → Diphosphate + AMP + L-Alanyl-tRNA in the cytoplasm. L-Alanine:tRNA(Ala) ligase (AMP-forming), no gene assigned.
- ATP + L-Alanine + tRNA(Ala) → Diphosphate + AMP + L-Alanyl-tRNA in the mitochondria. L-Alanine:tRNA(Ala) ligase (AMP-forming), no gene assigned.
- ATP + L-Valine + tRNA(Val) → Diphosphate + AMP + L-Valyl-tRNA(Val) in the cytoplasm. L-Valine:tRNAVal ligase (AMP-forming), no gene assigned.
- ATP + L-Valine + tRNA(Val) → Diphosphate + AMP + L-Valyl-tRNA(Val) in the mitochondria. L-Valine:tRNAVal ligase (AMP-forming), no gene assigned.
- ATP + H2O + L-Glutamine + L-Aspartyl-tRNA(Asn) → ADP + Orthophosphate + L-Glutamate + L-Asparaginyl-tRNA(Asn) in the cytoplasm. Asp-tRNA(Asn):L-glutamine amido-ligase (ADP-forming), no gene assigned.
- ATP + L-Glutamate + tRNA(Glu) → Diphosphate + AMP + L-Glutamyl-tRNA(Glu) in the cytoplasm. L-Glutamate:tRNA(Glu) ligase (AMP-forming), no gene assigned.
- ATP + H2O + L-Glutamine + L-Aspartyl-tRNA(Asn) → ADP + Orthophosphate + L-Glutamate + L-Asparaginyl-tRNA(Asn) in the mitochondria. Asp-tRNA(Asn):L-glutamine amido-ligase (ADP-forming), no gene assigned.
- ATP + L-Glutamate + tRNA(Glu) → Diphosphate + AMP + L-Glutamyl-tRNA(Glu) in the mitochondria. L-Glutamate:tRNA(Glu) ligase (AMP-forming), no gene assigned.
- ATP + H2O + L-Glutamine + L-Glutamyl-tRNA(Gln) → ADP + Orthophosphate + L-Glutamate + Glutaminyl-tRNA in the cytoplasm. Glu-tRNA(Gln):L-glutamine amido-ligase(ADP-forming), no gene assigned.
- ATP + H2O + L-Glutamine + L-Glutamyl-tRNA(Gln) → ADP + Orthophosphate + L-Glutamate + Glutaminyl-tRNA in the mitochondria. Glu-tRNA(Gln):L-glutamine amido-ligase(ADP-forming), no gene assigned.
- tRNA ⇌ tRNAP in the mitochondria. tRNA-uridine uracilmutase, no gene assigned.
- tRNA(Ala) + S-Adenosyl-L-methionine ⇌ S-Adenosyl-L-homocysteine + tRNA containing N2-methylguanine in the mitochondria. S-Adenosyl-L-methionine:tRNA guanine N2-methyltransferase, no gene assigned.
- Protein + L-Arginyl-tRNA(Arg) → tRNA(Arg) + L-Arginyl-protein in the cytoplasm. L-Arginyl-tRNA:protein arginyltransferase, no gene assigned.
- ATP + L-Arginine + tRNA(Arg) → Diphosphate + AMP + L-Arginyl-tRNA(Arg) in the cytoplasm. L-Arginine:tRNA(Arg) ligase (AMP-forming), no gene assigned.